Serinicoccus-marinus (paromita98/RECONSTRUCTION-OF-GENOME-SCALE-METABOLIC-MODEL): glycolysis II (from fructose 6-phosphate)
Organism: Serinicoccus marinus
39 reactions and 8 genes.

1. 2-phospho-D-glycerate hydro-lyase (phosphoenolpyruvate-forming) (rxn00459_c0), EC 4.2.1.11
   2-Phospho-D-glycerate ⇌ H2O + Phosphoenolpyruvate  (cytosol)
   Genes: NZ_CP043808_1_557646_558617

2. ATP:pyruvate 2-O-phosphotransferase (rxn00148_c0), EC 2.7.1.40
   H+ + ADP + Phosphoenolpyruvate → Pyruvate + ATP  (cytosol)
   Genes: NZ_CP043808_1_1817738_1816320

3. ATP:pyruvate,water phosphotransferase (rxn00147_c0), EC 2.7.9.2
   H2O + Pyruvate + ATP → Phosphate + 3 H+ + AMP + Phosphoenolpyruvate  (cytosol)

4. GTP:pyruvate 2-O-phosphotransferase (rxn00304_c0), EC 2.7.1.40
   H+ + Phosphoenolpyruvate + GDP → Pyruvate + GTP  (cytosol)
   Genes: NZ_CP043808_1_1817738_1816320

5. CTP:pyruvate 2-O-phosphotransferase (rxn00411_c0), EC 2.7.1.40
   H+ + Phosphoenolpyruvate + CDP → Pyruvate + CTP  (cytosol)
   Genes: NZ_CP043808_1_1817738_1816320

6. CTP:D-fructose-6-phosphate 1-phosphotransferase (rxn00554_c0), EC 2.7.1.11
   CTP + D-fructose-6-phosphate → H+ + CDP + D-fructose-1,6-bisphosphate  (cytosol)
   Genes: NZ_CP043808_1_3138181_3139197

7. D-Fructose-1,6-bisphosphate 1-phosphohydrolase (rxn00549_c0), EC 3.1.3.11
   H2O + D-fructose-1,6-bisphosphate → Phosphate + D-fructose-6-phosphate  (cytosol)
   Genes: NZ_CP043808_1_2465131_2466066

8. ATP:D-fructose-6-phosphate 1-phosphotransferase (rxn00545_c0), EC 2.7.1.11
   ATP + D-fructose-6-phosphate → H+ + ADP + D-fructose-1,6-bisphosphate  (cytosol)
   Genes: NZ_CP043808_1_3138181_3139197

9. D-fructose-1,6-bisphosphate D-glyceraldehyde-3-phosphate-lyase (glycerone-phosphate-forming) (rxn00786_c0), EC 4.1.2.13, 4.1.2.7
   D-fructose-1,6-bisphosphate ⇌ Glycerone-phosphate + Glyceraldehyde3-phosphate  (cytosol)

10. D-glyceraldehyde-3-phosphate aldose-ketose-isomerase (rxn00747_c0), EC 5.3.1.1
   Glyceraldehyde3-phosphate ⇌ Glycerone-phosphate  (cytosol)
   Genes: NZ_CP043808_1_1777732_1776959

11. Sedoheptulose 1,7-bisphosphate D-glyceraldehyde-3-phosphate-lyase (rxn01334_c0), EC 4.1.2.13, 4.1.2.7
   Sedoheptulose 1,7-bisphosphate ⇌ Glycerone-phosphate + D-Erythrose4-phosphate  (cytosol)

12. D-Fructose 1-phosphate D-glyceraldehyde-3-phosphate-lyase (rxn01870_c0), EC 4.1.2.13, 4.1.2.7
   D-fructose-1-phosphate ⇌ Glycerone-phosphate + D-Glyceraldehyde  (cytosol)

13. beta-D-fructose-1,6-bisphosphate D-glyceraldehyde-3-phosphate-lyase (glycerone-phosphate-forming) (rxn15116_c0), EC 4.1.2.13, 4.1.2.7
   1,6-di-O-phosphonato-beta-D-fructofuranose ⇌ Glycerone-phosphate + Glyceraldehyde3-phosphate  (cytosol)

14. D-Glyceraldehyde-3-phosphate:NAD+ oxidoreductase(phosphorylating) (rxn00781_c0), EC 1.2.1.12
   Phosphate + NAD + Glyceraldehyde3-phosphate ⇌ H+ + NADH + 1,3-Bisphospho-D-glycerate  (cytosol)
   Genes: NZ_CP043808_1_1779949_1778963

15. ATP:3-phospho-D-glycerate 1-phosphotransferase (rxn01100_c0), EC 2.7.2.3
   3-Phosphoglycerate + ATP ⇌ ADP + 1,3-Bisphospho-D-glycerate  (cytosol)
   Genes: NZ_CP043808_1_1778951_1777737

16. UTP:D-fructose-6-phosphate 1-phosphotransferase (rxn00556_c0), EC 2.7.1.11
   UTP + D-fructose-6-phosphate → H+ + UDP + D-fructose-1,6-bisphosphate  (cytosol)
   Genes: NZ_CP043808_1_3138181_3139197

17. ITP:D-fructose-6-phosphate 1-phosphotransferase (rxn00557_c0), EC 2.7.1.11
   ITP + D-fructose-6-phosphate → H+ + IDP + D-fructose-1,6-bisphosphate  (cytosol)
   Genes: NZ_CP043808_1_3138181_3139197

18. ITP:pyruvate 2-O-phosphotransferase (rxn00517_c0), EC 2.7.1.40
   H+ + Phosphoenolpyruvate + IDP → Pyruvate + ITP  (cytosol)
   Genes: NZ_CP043808_1_1817738_1816320

19. ITP:Sedoheptulose 7-phosphate 1-phosphotransferase (rxn01348_c0), EC 2.7.1.11
   ITP + Sedoheptulose7-phosphate → H+ + IDP + Sedoheptulose 1,7-bisphosphate  (cytosol)
   Genes: NZ_CP043808_1_3138181_3139197

20. ITP:D-Tagatose 6-phosphate 1-phosphotransferase (rxn02317_c0), EC 2.7.1.11
   ITP + D-Tagatose 6-phosphate → H+ + IDP + D-Tagatose 1,6-biphosphate  (cytosol)
   Genes: NZ_CP043808_1_3138181_3139197

21. ITP:D-fructose-6-phosphate 1-phosphotransferase (rxn15066_c0), EC 2.7.1.11
   ITP + 6-O-phosphonato-beta-D-fructofuranose → H+ + IDP + 1,6-di-O-phosphonato-beta-D-fructofuranose  (cytosol)
   Genes: NZ_CP043808_1_3138181_3139197

22. beta-D-Fructose 1,6-bisphosphate 1-phosphohydrolase (rxn15494_c0), EC 3.1.3.11
   H2O + 1,6-di-O-phosphonato-beta-D-fructofuranose → Phosphate + 6-O-phosphonato-beta-D-fructofuranose  (cytosol)
   Genes: NZ_CP043808_1_2465131_2466066

23. CTP:D-fructose-6-phosphate 1-phosphotransferase (rxn15063_c0), EC 2.7.1.11
   CTP + 6-O-phosphonato-beta-D-fructofuranose → H+ + CDP + 1,6-di-O-phosphonato-beta-D-fructofuranose  (cytosol)
   Genes: NZ_CP043808_1_3138181_3139197

24. Fructose-bisphosphatase (rxn33589_c0), EC 3.1.3.11
   H2O + 1,6-di-O-phosphonato-beta-D-fructofuranose → Phosphate + D-fructose-6-phosphate  (cytosol)
   Genes: NZ_CP043808_1_2465131_2466066

25. UTP:D-fructose-6-phosphate 1-phosphotransferase (rxn15065_c0), EC 2.7.1.11
   UTP + 6-O-phosphonato-beta-D-fructofuranose → H+ + UDP + 1,6-di-O-phosphonato-beta-D-fructofuranose  (cytosol)
   Genes: NZ_CP043808_1_3138181_3139197

26. ATP:D-fructose-6-phosphate 1-phosphotransferase (rxn15493_c0), EC 2.7.1.11
   ATP + 6-O-phosphonato-beta-D-fructofuranose → H+ + ADP + 1,6-di-O-phosphonato-beta-D-fructofuranose  (cytosol)
   Genes: NZ_CP043808_1_3138181_3139197

27. CTP:Sedoheptulose 7-phosphate 1-phosphotransferase (rxn01346_c0), EC 2.7.1.11
   CTP + Sedoheptulose7-phosphate → H+ + CDP + Sedoheptulose 1,7-bisphosphate  (cytosol)
   Genes: NZ_CP043808_1_3138181_3139197

28. CTP:D-Tagatose 6-phosphate 1-phosphotransferase (rxn02315_c0), EC 2.7.1.11
   CTP + D-Tagatose 6-phosphate → H+ + CDP + D-Tagatose 1,6-biphosphate  (cytosol)
   Genes: NZ_CP043808_1_3138181_3139197

29. UTP:pyruvate 2-O-phosphotransferase (rxn00460_c0), EC 2.7.1.40
   H+ + UDP + Phosphoenolpyruvate → Pyruvate + UTP  (cytosol)
   Genes: NZ_CP043808_1_1817738_1816320

30. UTP:Sedoheptulose 7-phosphate 1-phosphotransferase (rxn01347_c0), EC 2.7.1.11
   UTP + Sedoheptulose7-phosphate → H+ + UDP + Sedoheptulose 1,7-bisphosphate  (cytosol)
   Genes: NZ_CP043808_1_3138181_3139197

31. UTP:D-Tagatose 6-phosphate 1-phosphotransferase (rxn02316_c0), EC 2.7.1.11
   UTP + D-Tagatose 6-phosphate → H+ + UDP + D-Tagatose 1,6-biphosphate  (cytosol)
   Genes: NZ_CP043808_1_3138181_3139197

32. dATP:pyruvate 2-O-phosphotransferase (rxn00840_c0), EC 2.7.1.40
   H+ + Phosphoenolpyruvate + dADP → Pyruvate + dATP  (cytosol)
   Genes: NZ_CP043808_1_1817738_1816320

33. dGTP:pyruvate 2-O-phosphotransferase (rxn01354_c0), EC 2.7.1.40
   H+ + Phosphoenolpyruvate + dGDP → Pyruvate + dGTP  (cytosol)
   Genes: NZ_CP043808_1_1817738_1816320

34. NTP:pyruvate O2-phosphotransferase (rxn01667_c0), EC 2.7.1.40
   H+ + Phosphoenolpyruvate + NDP → Pyruvate + NTP  (cytosol)
   Genes: NZ_CP043808_1_1817738_1816320

35. 2,3-bisphospho-D-glycerate 2-phosphohydrolase (rxn01104_c0), EC 5.4.2.11, 3.1.3.13
   H2O + DPG → Phosphate + 2 H+ + 3-Phosphoglycerate  (cytosol)
   Genes: NZ_CP043808_1_2774420_2773683

36. 2-Phospho-D-glycerate 2,3-phosphomutase (rxn01106_c0), EC 5.4.2.11, 3.1.3.13
   2-Phospho-D-glycerate ⇌ 3-Phosphoglycerate  (cytosol)
   Genes: NZ_CP043808_1_2774420_2773683

37. ATP:Sedoheptulose 7-phosphate 1-phosphotransferase (rxn01343_c0), EC 2.7.1.11
   ATP + Sedoheptulose7-phosphate → H+ + ADP + Sedoheptulose 1,7-bisphosphate  (cytosol)
   Genes: NZ_CP043808_1_3138181_3139197

38. ATP:D-tagatose-6-phosphate 1-phosphotransferase (rxn02314_c0), EC 2.7.1.144
   ATP + D-Tagatose 6-phosphate → H+ + ADP + D-Tagatose 1,6-biphosphate  (cytosol)
   Genes: NZ_CP043808_1_3138181_3139197

39. 3-Phospho-D-erythronate hydro-lyase (rxn02936_c0), EC 4.2.1.11
   3-Phospho-D-erythronate ⇌ H2O + Phosphoenol-4-deoxy-3-tetrulosonate  (cytosol)
   Genes: NZ_CP043808_1_557646_558617